412418.11 (emmamglass/Bacterial_Pathogens_GENRE_Database): D-Glutamine and D-glutamate metabolism
Organism: Borrelia recurrentis A1
4 reactions and 4 genes.
The model file names no subsystems; reactions are grouped by the subsystem or pathway that their identifiers have in BiGG, VMH, KEGG or MetaCyc, so a group may be only a fragment of its pathway.
Gene identifiers with a prefix, such as hht:F506_08165, appear to be sequence matches in KEGG and can belong to other species.

1. D-Glutamine amidohydrolase (rxn01153_c), EC 3.5.1.2, 3.5.1.35, 3.5.1.38
   D-Glutamine + H2O → D-Glutamate + NH3  (cytosol)
   Genes: hht:F506_08165

2. UDP-N-acetylmuramoyl-L-alanine:D-glutamate ligase(ADP-forming) (rxn02008_c), EC 6.3.2.9
   UDP-N-acetylmuramoyl-L-alanine + ATP + D-Glutamate → UDP-N-acetylmuramoyl-L-alanyl-D-glutamate + ADP + Phosphate + H+  (cytosol)
   Genes: bre:BRE_590

3. Glutamate Racemase (rxn00193_c), EC 5.1.1.3
   L-Glutamate ⇌ D-Glutamate  (cytosol)
   Genes: bre:BRE_102

4. UDP-N-acetylmuramate:L-alanine ligase (ADP-forming) (rxn02286_c), EC 6.3.2.8
   UDP-MurNAc + ATP + L-Alanine → UDP-N-acetylmuramoyl-L-alanine + ADP + Phosphate + H+  (cytosol)
   Genes: bre:BRE_827